Fatty acid biosynthesis in Muricauda ruestringensis (strain DSM 13258 / LMG 19739 / B1)
Subsystem of Path2Models BMID000000140577, a genome-scale metabolic model of Muricauda ruestringensis (strain DSM 13258 / LMG 19739 / B1). It holds 45 reactions and 16 genes.
The model assigns no subsystems; reactions are grouped by the KEGG pathway of their KEGG reaction, so a group may be only a fragment of its pathway. Arrows are two-way because the pipeline did not curate directions.

- H(+) + NADH(2-) + trans-Hexadec-2-enoyl-[acp] <-> NAD(+) + palmitoyl-[acyl-carrier protein] in the intracellular. Hexadecanoyl-[acyl-carrier protein]:malonyl-CoA C-acyltransferase(decarboxylating, oxoacyl- and enoyl-reducing) (EC 1.3.1.9, 2.3.1.86), encoded by Murru_2364 or Murru_3458.
- CO(2) + 3-Oxostearoyl-[acp] + holo-[acyl-carrier protein] <-> carboxyacetyl-[acyl-carrier protein] + palmitoyl-[acyl-carrier protein] in the intracellular. R07762 (EC 2.3.1.179, 2.3.1.199, 2.3.1.41), encoded by Murru_1207.
- 2 H2O + an oxidized electron acceptor + Hexadecenoyl-[acyl-carrier protein] <-> AH2 + dioxygen + palmitoyl-[acyl-carrier protein] in the intracellular. R08161 (EC 1.14.19.2), encoded by Murru_1170.
- Oleoyl-[acyl-carrier protein] + 2 H2O + an oxidized electron acceptor <-> Octadecanoyl-[acyl-carrier protein] + AH2 + dioxygen in the intracellular. Acyl-[acyl-carrier-protein],hydrogen-donor:oxygen oxidoreductase (EC 1.14.19.2), encoded by Murru_1170.
- H(+) + NADH(2-) + (2E)-Octadecenoyl-[acp] <-> Octadecanoyl-[acyl-carrier protein] + NAD(+) in the intracellular. R07765 (EC 1.3.1.93), encoded by Murru_3458 or Murru_2364.
- H(+) + NADH(2-) + trans-Tetradec-2-enoyl-[acp] <-> myristoyl-[acyl-carrier protein] + NAD(+) in the intracellular. Tetradecanoyl-[acyl-carrier protein]:malonyl-CoA C-acyltransferase(decarboxylating, oxoacyl- and enoyl-reducing) (EC 1.3.1.9, 2.3.1.86), encoded by Murru_2364 or Murru_3458.
- CO(2) + 3-oxopalmitoyl-[acyl-carrier protein] + holo-[acyl-carrier protein] <-> carboxyacetyl-[acyl-carrier protein] + myristoyl-[acyl-carrier protein] in the intracellular. Tetradecanoyl-[acyl-carrier protein]:malonyl-[acyl-carrier-protein] C-acyltransferase (decarboxylating) (EC 2.3.1.179, 2.3.1.180, 2.3.1.41, 2.3.1.85, 2.3.1.86), encoded by Murru_1207.
- acetyl-[acyl-carrier protein] + carboxyacetyl-[acyl-carrier protein] <-> acetoacetyl-[acyl-carrier protein] + CO(2) + holo-[acyl-carrier protein] in the intracellular. Acyl-[acyl-carrier-protein]:malonyl-[acyl-carrier-protein] C-acyltransferase (decarboxylating) (EC 2.3.1.179, 2.3.1.180, 2.3.1.41, 2.3.1.85, 2.3.1.86), encoded by Murru_0719 or Murru_1266 or Murru_2195 or Murru_1207.
- CoA + acetyl-[acyl-carrier protein] <-> acetyl-CoA(4-) + holo-[acyl-carrier protein] in the intracellular. acetyl-CoA:[acyl-carrier-protein] S-acetyltransferase (EC 2.3.1.179, 2.3.1.180, 2.3.1.38, 2.3.1.41, 2.3.1.85, 2.3.1.86), encoded by Murru_0719 or Murru_1266 or Murru_2195.
- CO(2) + 3-Oxotetradecanoyl-[acp] + holo-[acyl-carrier protein] <-> carboxyacetyl-[acyl-carrier protein] + a dodecanoyl-[acp] in the intracellular. dodecanoyl-[acyl-carrier-protein]:malonyl-[acyl-carrier-protein] C-acyltransferase (decarboxylating) (EC 2.3.1.179, 2.3.1.180, 2.3.1.41, 2.3.1.85, 2.3.1.86), encoded by Murru_1207.
- H(+) + NADH(2-) + trans-Dodec-2-enoyl-[acp] <-> a dodecanoyl-[acp] + NAD(+) in the intracellular. Dodecanoyl-[acyl-carrier protein]:malonyl-CoA C-acyltransferase(decarboxylating, oxoacyl- and enoyl-reducing) (EC 1.3.1.9, 2.3.1.86), encoded by Murru_2364 or Murru_3458.
- H(+) + trans-Dodec-2-enoyl-[acp] + NADPH <-> NADP(+) + a dodecanoyl-[acp] in the intracellular. Dodecanoyl-[acyl-carrier protein]: malonyl-CoA C-acyltransferase(decarboxylating, oxoacyl- and enoyl-reducing and thioester-hydrolysing) (EC 1.3.1.10, 2.3.1.85), encoded by Murru_2364 or Murru_3458.
- H2O + a dodecanoyl-[acp] <-> H(+) + laurate + holo-[acyl-carrier protein] in the intracellular. Dodecanoyl-[acyl-carrier-protein] hydrolase (EC 3.1.2.14, 3.1.2.21), no gene assigned.
- CO(2) + 3-Oxododecanoyl-[acp] + holo-[acyl-carrier protein] <-> decanoyl-[acyl-carrier protein] + carboxyacetyl-[acyl-carrier protein] in the intracellular. Decanoyl-[acyl-carrier protein]:malonyl-[acyl-carrier-protein] C-acyltransferase (decarboxylating) (EC 2.3.1.179, 2.3.1.180, 2.3.1.41, 2.3.1.85, 2.3.1.86), encoded by Murru_1207.
- H(+) + NADH(2-) + trans-Dec-2-enoyl-[acp] <-> decanoyl-[acyl-carrier protein] + NAD(+) in the intracellular. Decanoyl-[acyl-carrier protein]:malonyl-CoA C-acyltransferase(decarboxylating, oxoacyl- and enoyl-reducing) (EC 1.3.1.9, 2.3.1.86), encoded by Murru_2364 or Murru_3458.
- H(+) + trans-Dec-2-enoyl-[acp] + NADPH <-> decanoyl-[acyl-carrier protein] + NADP(+) in the intracellular. Decanoyl-[acyl-carrier protein]:malonyl-CoA C-acyltransferase(decarboxylating, oxoacyl- and enoyl-reducing and thioester-hydrolysing) (EC 1.3.1.10, 2.3.1.85), encoded by Murru_2364 or Murru_3458.
- H(+) + 3-Oxostearoyl-[acp] + NADPH <-> 3-Hydroxyoctadecanoyl-[acp] + NADP(+) in the intracellular. R07763 (EC 1.1.1.100), encoded by Murru_0702 or Murru_3109.
- H(+) + 3-oxopalmitoyl-[acyl-carrier protein] + NADPH <-> (3R)-3-Hydroxypalmitoyl-[acyl-carrier protein] + NADP(+) in the intracellular. (3R)-3-Hydroxypalmitoyl-[acyl-carrier-protein]:NADP+ oxidoreductase (EC 1.1.1.100, 2.3.1.85, 2.3.1.86), encoded by Murru_0702 or Murru_3109.
- H2O + trans-Hexadec-2-enoyl-[acp] <-> (3R)-3-Hydroxypalmitoyl-[acyl-carrier protein] in the intracellular. (3R)-3-Hydroxypalmitoyl-[acyl-carrier-protein] hydro-lyase (EC 2.3.1.85, 2.3.1.86, 4.2.1.59, 4.2.1.61), encoded by Murru_3104.
- H(+) + 3-Oxotetradecanoyl-[acp] + NADPH <-> (3R)-3-Hydroxytetradecanoyl-[acyl-carrier protein] + NADP(+) in the intracellular. (3R)-3-Hydroxytetradecanoyl-[acyl-carrier-protein]:NADP+ oxidoreductase (EC 1.1.1.100, 2.3.1.85, 2.3.1.86), encoded by Murru_0702 or Murru_3109.
- H2O + trans-Tetradec-2-enoyl-[acp] <-> (3R)-3-Hydroxytetradecanoyl-[acyl-carrier protein] in the intracellular. (3R)-3-Hydroxypalmitoyl-[acyl-carrier-protein] hydro-lyase (EC 2.3.1.85, 2.3.1.86, 4.2.1.59, 4.2.1.61), encoded by Murru_3104.
- H(+) + 3-Oxododecanoyl-[acp] + NADPH <-> (R)-3-Hydroxydodecanoyl-[acp] + NADP(+) in the intracellular. (3R)-3-Hydroxydodecanoyl-[acyl-carrier-protein]:NADP+ oxidoreductase (EC 1.1.1.100, 2.3.1.85, 2.3.1.86), encoded by Murru_0702 or Murru_3109.
- H2O + trans-Dodec-2-enoyl-[acp] <-> (R)-3-Hydroxydodecanoyl-[acp] in the intracellular. (3R)-3-Hydroxybutanoyl-[acyl-carrier-protein] hydro-lyase (EC 2.3.1.85, 2.3.1.86, 4.2.1.58, 4.2.1.59, 4.2.1.60, 4.2.1.61), encoded by Murru_3104.
- H(+) + 3-Oxodecanoyl-[acp] + NADPH <-> (3R)-3-Hydroxydecanoyl-[acyl-carrier protein] + NADP(+) in the intracellular. (3R)-3-Hydroxydecanoyl-[acyl-carrier-protein]:NADP+ oxidoreductase (EC 1.1.1.100, 2.3.1.85, 2.3.1.86), encoded by Murru_0702 or Murru_3109.
- H2O + trans-Dec-2-enoyl-[acp] <-> (3R)-3-Hydroxydecanoyl-[acyl-carrier protein] in the intracellular. (3R)-3-Hydroxybutanoyl-[acyl-carrier-protein] hydro-lyase (EC 2.3.1.85, 2.3.1.86, 4.2.1.58, 4.2.1.59, 4.2.1.60, 4.2.1.61), encoded by Murru_3104.
- H(+) + 3-Oxooctanoyl-[acp] + NADPH <-> (3R)-3-Hydroxyoctanoyl-[acyl-carrier protein] + NADP(+) in the intracellular. (3R)-3-Hydroxyoctanoyl-[acyl-carrier-protein]:NADP+ oxidoreductase (EC 1.1.1.100, 2.3.1.85, 2.3.1.86), encoded by Murru_0702 or Murru_3109.
- H2O + trans-Oct-2-enoyl-[acp] <-> (3R)-3-Hydroxyoctanoyl-[acyl-carrier protein] in the intracellular. (3R)-3-Hydroxybutanoyl-[acyl-carrier-protein] hydro-lyase (EC 2.3.1.85, 2.3.1.86, 4.2.1.58, 4.2.1.59, 4.2.1.61), encoded by Murru_3104.
- H(+) + 3-Oxohexanoyl-[acp] + NADPH <-> (R)-3-Hydroxyhexanoyl-[acp] + NADP(+) in the intracellular. (3R)-3-Hydroxyhexanoyl-[acyl-carrier-protein]:NADP+ oxidoreductase (EC 1.1.1.100, 2.3.1.85, 2.3.1.86), encoded by Murru_0702 or Murru_3109.
- H2O + trans-Hex-2-enoyl-[acp] <-> (R)-3-Hydroxyhexanoyl-[acp] in the intracellular. (3R)-3-Hydroxybutanoyl-[acyl-carrier-protein] hydro-lyase (EC 2.3.1.85, 2.3.1.86, 4.2.1.58, 4.2.1.59), encoded by Murru_3104.
- H(+) + acetoacetyl-[acyl-carrier protein] + NADPH <-> NADP(+) + (3R)-3-Hydroxybutanoyl-[acyl-carrier protein] in the intracellular. (3R)-3-Hydroxybutanoyl-[acyl-carrier protein]:NADP+ oxidoreductase (EC 1.1.1.100, 2.3.1.85, 2.3.1.86), encoded by Murru_0702 or Murru_3109.
- H2O + But-2-enoyl-[acyl-carrier protein] <-> (3R)-3-Hydroxybutanoyl-[acyl-carrier protein] in the intracellular. (3R)-3-Hydroxybutanoyl-[acyl-carrier-protein] hydro-lyase (EC 4.2.1.58, 4.2.1.59), encoded by Murru_3104.
- H(+) + trans-Hexadec-2-enoyl-[acp] + NADPH <-> NADP(+) + palmitoyl-[acyl-carrier protein] in the intracellular. Hexadecanoyl-[acyl-carrier protein:malonyl-CoA C-acyltransferase(decarboxylating, oxoacyl- and enoyl-reducing and thioester-hydrolysing) (EC 1.3.1.10, 2.3.1.85), encoded by Murru_2364 or Murru_3458.
- H(+) + trans-Tetradec-2-enoyl-[acp] + NADPH <-> NADP(+) + myristoyl-[acyl-carrier protein] in the intracellular. Tetradecanoyl-[acyl-carrier protein]:malonyl-CoA C-acyltransferase(decarboxylating, oxoacyl- and enoyl-reducing and thioester-hydrolysing) (EC 1.3.1.10, 2.3.1.85), encoded by Murru_2364 or Murru_3458.
- H(+) + trans-Oct-2-enoyl-[acp] + NADPH <-> NADP(+) + octanoyl-[acyl-carrier protein] in the intracellular. Octanoyl-[acyl-carrier protein]:malonyl-CoA C-acyltransferase(decarboxylating, oxoacyl- and enoyl-reducing and thioester-hydrolysing) (EC 1.3.1.10, 2.3.1.85), encoded by Murru_2364 or Murru_3458.
- H(+) + trans-Hex-2-enoyl-[acp] + NADPH <-> Hexanoyl-[acp] + NADP(+) in the intracellular. Hexanoyl-[acyl-carrier protein]:oxoacyl- and enoyl-reducing and thioester-hydrolysing) (EC 1.3.1.10, 2.3.1.85), encoded by Murru_2364 or Murru_3458.
- H(+) + NADH(2-) + trans-Hex-2-enoyl-[acp] <-> Hexanoyl-[acp] + NAD(+) in the intracellular. Hexanoyl-[acyl-carrier protein]:malonyl-CoA C-acyltransferase(decarboxylating, oxoacyl- and enoyl-reducing) (EC 1.3.1.9, 2.3.1.86), encoded by Murru_2364 or Murru_3458.
- CO(2) + 3-Oxooctanoyl-[acp] + holo-[acyl-carrier protein] <-> carboxyacetyl-[acyl-carrier protein] + Hexanoyl-[acp] in the intracellular. hexanoyl-[acyl-carrier protein]:malonyl-[acyl-carrier-protein] C-acyltransferase (decarboxylating) (EC 2.3.1.179, 2.3.1.180, 2.3.1.41, 2.3.1.85, 2.3.1.86), encoded by Murru_1207.
- CO(2) + 3-Oxodecanoyl-[acp] + holo-[acyl-carrier protein] <-> carboxyacetyl-[acyl-carrier protein] + octanoyl-[acyl-carrier protein] in the intracellular. Octanoyl-[acyl-carrier protein]:malonyl-[acyl-carrier-protein] C-acyltransferase (decarboxylating) (EC 2.3.1.179, 2.3.1.180, 2.3.1.41, 2.3.1.85, 2.3.1.86), encoded by Murru_1207.
- CO(2) + 3-Oxohexanoyl-[acp] + holo-[acyl-carrier protein] <-> carboxyacetyl-[acyl-carrier protein] + Butyryl-[acp] in the intracellular. butyryl-[acyl-carrier protein]:malonyl-[acyl-carrier-protein] C-acyltransferase (decarboxylating) (EC 2.3.1.179, 2.3.1.180, 2.3.1.41, 2.3.1.85, 2.3.1.86), encoded by Murru_1207.
- H(+) + NADH(2-) + But-2-enoyl-[acyl-carrier protein] <-> Butyryl-[acp] + NAD(+) in the intracellular. Butyryl-[acyl-carrier protein]:malonyl-CoA C-acyltransferase(decarboxylating, oxoacyl- and enoyl-reducing) (EC 1.3.1.9, 2.3.1.86), encoded by Murru_2364 or Murru_3458.
- H(+) + But-2-enoyl-[acyl-carrier protein] + NADPH <-> Butyryl-[acp] + NADP(+) in the intracellular. Butyryl-[acyl-carrier protein]:malonyl-CoA C-acyltransferase(decarboxylating, oxoacyl- and enoyl-reducing and thioester-hydrolysing) (EC 1.3.1.10), encoded by Murru_2364 or Murru_3458.
- H(+) + NADH(2-) + trans-Oct-2-enoyl-[acp] <-> NAD(+) + octanoyl-[acyl-carrier protein] in the intracellular. Octanoyl-[acyl-carrier protein]:malonyl-CoA C-acyltransferase(decarboxylating, oxoacyl- and enoyl-reducing) (EC 1.3.1.9, 2.3.1.86), encoded by Murru_2364 or Murru_3458.
- CoA + carboxyacetyl-[acyl-carrier protein] <-> malonyl-CoA(5-) + holo-[acyl-carrier protein] in the intracellular. Malonyl-CoA:[acyl-carrier-protein] S-malonyltransferase (EC 2.3.1.0, 2.3.1.39, 2.3.1.85, 2.3.1.86), encoded by Murru_1896.
- H(+) + malonyl-CoA(5-) + ADP + phosphate <-> acetyl-CoA(4-) + ATP + bicarbonate in the intracellular. Acetyl-CoA:carbon-dioxide ligase (ADP-forming) (EC 6.4.1.2), encoded by Murru_1267 or Murru_1268 or Murru_2039 or Murru_2244.
- diphosphate(3-) + AMP + palmitoyl-CoA <-> palmitate + CoA + ATP in the intracellular. Palmitate:CoA ligase (AMP-forming) (EC 6.2.1.12, 6.2.1.3), encoded by Murru_0096.

Genes: Murru_2364, Murru_3458, Murru_1170, Murru_1207, Murru_0702, Murru_3109, Murru_0719, Murru_1266, Murru_2195, Murru_3104, Murru_1896, Murru_0096, Murru_1267, Murru_1268, Murru_2039, Murru_2244